SynechocystisPCC6803 (AuReMe/aureme_docker): Porphyrin and chlorophyll metabolism
Organism: Synechocystis sp. PCC 6803
41 reactions and 52 genes.
The model file names no subsystems; reactions are grouped by the subsystem or pathway that their identifiers have in BiGG, VMH, KEGG or MetaCyc, so a group may be only a fragment of its pathway.

1. R105 (R02272)
   5-Aminolevulinate_cyt ⇌ (S)-4-Amino-5-oxopentanoate_cyt  (cytosol)
   Genes: sll0017

2. R106 (R00036)
   2 5-Aminolevulinate_cyt → 2 H2O_cyt + Porphobilinogen_cyt  (cytosol)
   Genes: sll1994

3. R107 (R00084)
   H2O_cyt + 4 Porphobilinogen_cyt → Hydroxymethylbilane_cyt + 4 NH3_cyt  (cytosol)
   Genes: slr1887

4. R108 (R03165)
   Hydroxymethylbilane_cyt → H2O_cyt + Uroporphyrinogen III_cyt  (cytosol)
   Genes: sll0166

5. R115 (R03877)
   H2O_cyt + Magnesium_cyt + Protoporphyrin_cyt + ATP_cyt → Orthophosphate_cyt + ADP_cyt + 2 H+_cyt + Magnesium protoporphyrin_cyt  (cytosol)
   Genes: slr1030 and slr1055 and slr1777

6. R128 (R06282)
   2 Orthophosphate_cyt + 2 ADP_cyt + Oxidized ferredoxin_cyt + Protochlorophyllide_cyt → Chlorophyllide_cyt + 2 ATP_cyt + Reduced ferredoxin_cyt  (cytosol)
   Genes: slr0749 and slr0750 and slr0772

7. R80 (R06531)
   L-Threonine_cyt + ATP_cyt → ADP_cyt + L-Threonine O-3-phosphate_cyt  (cytosol)
   Genes: sll0776

8. R81 (R06530)
   L-Threonine O-3-phosphate_cyt → CO2_cyt + D-1-Aminopropan-2-ol O-phosphate_cyt  (cytosol)
   Genes: sll1713

9. R755 (R06529)
   ATP_cyt + Adenosyl cobyrinate hexaamide_cyt + D-1-Aminopropan-2-ol O-phosphate_cyt → Orthophosphate_cyt + ADP_cyt + Adenosyl cobinamide phosphate_cyt  (cytosol)
   Genes: slr1925

10. R756 (R05222)
   Adenosyl cobinamide phosphate_cyt + GTP_cyt → Diphosphate_cyt + Adenosine-GDP-cobinamide_cyt  (cytosol)
   Genes: slr0216

11. R269 (R07411)
   H2O_cyt + Heme_cyt + trans,trans-Farnesyl diphosphate_cyt ⇌ Diphosphate_cyt + Heme O_cyt  (cytosol)
   Genes: sll1899

12. R270 (R07412)
   H2O_cyt + Heme O_cyt ⇌ 4 H+_cyt + Heme A_cyt  (cytosol)
   Genes: sll1898

13. R104 (R04109)
   NADPH_cyt + H+_cyt + L-Glutamyl-tRNA(Glu)_cyt → (S)-4-Amino-5-oxopentanoate_cyt + tRNA(Glu)_cyt + NADP+_cyt  (cytosol)
   Genes: slr1808

14. R743 (R05150)
   Precorrin 6Y_cyt + NADP+_cyt ⇌ NADPH_cyt + H+_cyt + Precorrin 6X_cyt  (cytosol)
   Genes: slr0252

15. R119 (R06265)
   NADPH_cyt + H+_cyt + Magnesium protoporphyrin monomethyl ester_cyt + Oxygen_cyt → H2O_cyt + 13(1)-Hydroxy-magnesium-protoporphyrin IX 13-monomethyl ester_cyt + NADP+_cyt  (cytosol)
   Genes: (sll1874) or (slr0905) or (sll1214)

16. R749 (R05224)
   Hydrogenobyrinate_cyt + 2 H2O_cyt + 2 ATP_cyt + 2 L-Glutamine_cyt → 2 Orthophosphate_cyt + 2 ADP_cyt + Hydrogenobyrinate a,c diamide_cyt + 2 L-Glutamate_cyt  (cytosol)
   Genes: sll1501

17. R103 (R05578)
   ATP_cyt + L-Glutamate_cyt + tRNA(Glu)_cyt → Diphosphate_cyt + AMP_cyt + L-Glutamyl-tRNA(Glu)_cyt  (cytosol)
   Genes: sll0179

18. R751 (R05227)
   H2O_cyt + Cobalt ion_cyt + Hydrogenobyrinate a,c diamide_cyt + ATP_cyt → Orthophosphate_cyt + ADP_cyt + H+_cyt + Cob(II)yrinate a,c diamide_cyt  (cytosol)
   Genes: (sll1890) or (slr1211)

19. R122 (R06266)
   NADPH_cyt + H+_cyt + 13(1)-Hydroxy-magnesium-protoporphyrin IX 13-monomethyl ester_cyt + Oxygen_cyt → 13(1)-Oxo-magnesium-protoporphyrin IX 13-monomethyl ester_cyt + 2 H2O_cyt + NADP+_cyt  (cytosol)
   Genes: (sll1874) or (slr0905) or (sll1214)

20. R754 (R05225)
   4 H2O_cyt + Adenosyl cobyrinate a,c diamide_cyt + 4 ATP_cyt + 4 L-Glutamine_cyt → 4 Orthophosphate_cyt + 4 ADP_cyt + 4 L-Glutamate_cyt + Adenosyl cobyrinate hexaamide_cyt  (cytosol)
   Genes: slr0618

21. R758 (R04594)
   H2O_cyt + N1-(5-Phospho-alpha-D-ribosyl)-5,6-dimethylbenzimidazole_cyt → Orthophosphate_cyt + alpha-Ribazole_cyt  (cytosol)
   Genes: slr1124

22. R759 (R05223)
   alpha-Ribazole_cyt + Adenosine-GDP-cobinamide_cyt → Cobamide coenzyme_cyt + H+_cyt + GMP_cyt  (cytosol)
   Genes: (slr0788) or (slr0636)

23. R125 (R06267)
   13(1)-Oxo-magnesium-protoporphyrin IX 13-monomethyl ester_cyt + NADPH_cyt + H+_cyt + Oxygen_cyt → 2 H2O_cyt + Divinylprotochlorophyllide_cyt + NADP+_cyt  (cytosol)
   Genes: (sll1874) or (slr0905) or (sll1214)

24. R126 (R06896)
   NADPH_cyt + Divinylprotochlorophyllide_cyt + H+_cyt → Protochlorophyllide_cyt + NADP+_cyt  (cytosol)
   Genes: slr1923

25. R127 (R03845)
   NADPH_cyt + H+_cyt + Protochlorophyllide_cyt → Chlorophyllide_cyt + NADP+_cyt  (cytosol)
   Genes: slr0506

26. R129 (R06284)
   Phytyl diphosphate_cyt + Chlorophyllide_cyt → Diphosphate_cyt + Chlorophyll a_cyt  (cytosol)
   Genes: slr0056

27. R752 (R05218)
   2 Cob(II)yrinate a,c diamide_cyt + Reduced FMN_cyt ⇌ FMN_cyt + 2 Cob(I)yrinate a,c diamide_cyt + 2 H+_cyt  (cytosol)
   Genes: slr0001

28. R753 (R05220)
   Cob(I)yrinate a,c diamide_cyt + H+_cyt + ATP_cyt → Adenosyl cobyrinate a,c diamide_cyt + Triphosphate_cyt  (cytosol)
   Genes: slr0260

29. R116 (R04237)
   Magnesium protoporphyrin_cyt + S-Adenosyl-L-methionine_cyt → S-Adenosyl-L-homocysteine_cyt + Magnesium protoporphyrin monomethyl ester_cyt  (cytosol)
   Genes: slr0525

30. R109 (R03197)
   Uroporphyrinogen III_cyt → Coproporphyrinogen III_cyt + 4 CO2_cyt  (cytosol)
   Genes: slr0536

31. R110 (R03220)
   Coproporphyrinogen III_cyt + Oxygen_cyt → 2 H2O_cyt + 2 CO2_cyt + Protoporphyrinogen IX_cyt  (cytosol)
   Genes: sll1185

32. R114 (R03222)
   3 Oxygen_cyt + 2 Protoporphyrinogen IX_cyt → 6 H2O_cyt + 2 Protoporphyrin_cyt  (cytosol)
   Genes: (sll1237) or (slr1790)

33. R268 (R00310)
   Fe2+_cyt + Protoporphyrin_cyt → 2 H+_cyt + Heme_cyt  (cytosol)
   Genes: slr0839

34. R112 (R06895)
   Coproporphyrinogen III_cyt + 2 S-Adenosyl-L-methionine_cyt → 2 5'-Deoxyadenosine_cyt + 2 L-Methionine_cyt + 2 CO2_cyt + Protoporphyrinogen IX_cyt  (cytosol)
   Genes: (sll1876) or (sll1917)

35. R737 (R03194)
   Uroporphyrinogen III_cyt + 2 S-Adenosyl-L-methionine_cyt → 2 S-Adenosyl-L-homocysteine_cyt + Precorrin 2_cyt  (cytosol)
   Genes: sll0378

36. R738 (R03948)
   Precorrin 2_cyt + S-Adenosyl-L-methionine_cyt → S-Adenosyl-L-homocysteine_cyt + Precorrin 3A_cyt  (cytosol)
   Genes: slr1879

37. R740 (R05180)
   Precorrin 3B_cyt + S-Adenosyl-L-methionine_cyt → S-Adenosyl-L-homocysteine_cyt + Precorrin 4_cyt  (cytosol)
   Genes: slr0969

38. R741 (R05181)
   Precorrin 4_cyt + S-Adenosyl-L-methionine_cyt → Precorrin 5_cyt + S-Adenosyl-L-homocysteine_cyt  (cytosol)
   Genes: slr0239

39. R745 (R05149)
   Precorrin 6Y_cyt + 2 S-Adenosyl-L-methionine_cyt → Precorrin 8X_cyt + 2 S-Adenosyl-L-homocysteine_cyt + CO2_cyt  (cytosol)
   Genes: (sll0099) or (slr1368)

40. R748 (R05177)
   Precorrin 8X_cyt ⇌ Hydrogenobyrinate_cyt  (cytosol)
   Genes: (sll0794) or (sll0916) or (slr1467)

41. R757 (R04148)
   Nicotinate D-ribonucleotide_cyt + Dimethylbenzimidazole_cyt → N1-(5-Phospho-alpha-D-ribosyl)-5,6-dimethylbenzimidazole_cyt + H+_cyt + Nicotinate_cyt  (cytosol)
   Genes: sll1500

Genes: sll0776, sll1713, sll0179, slr1808, sll0017, sll1994, slr1887, sll0166, slr0536, sll1185, sll1876, sll1917, sll1237, slr1790, slr1030, slr1055, slr1777, slr0525, sll1874, slr0905, sll1214, slr1923, slr0506, slr0749, slr0750, slr0772, slr0056, slr0839, sll1899, sll1898, sll0378, slr1879, slr0969, slr0239, slr0252, sll0099, slr1368, sll0794, sll0916, slr1467, sll1501, sll1890, slr1211, slr0001, slr0260, slr0618, slr1925, slr0216, sll1500, slr1124, slr0788, slr0636